O-Antigen Building Blocks Biosynthesis (SMP0645904)

Organism: Escherichia coli O26:H11 str. 11368
Category: Metabolite Pathway / Metabolic
Propagated by homology from SMP0002101

Description:
Lipopolysaccharide (LPS) is a major component of outer membrane which is consisted of lipid A-core (oligosaccharide) on both inner and outer region and O-antigen (known as distal repeating unit with four sugars: N-acetylglucosamine, glucose, rhamnose and galactose). O-antigen is part of three domains of LPS, which is attached to lipid A-core; however, O-antigen and lipid A-core are synthesized separately. In this pathway, synthesis of three of O-antigen sugars is demonstrated. UDP-α-D-galactose is converted to UDP-D-Galacto-1,4-furanose by facilitation of UDP-galactopyranose mutase. dTTP glucose-1-phosphate is derivatized to dTDP-rhamnose. Fructose-6-phosphate gains an amino group, incorporates an acetate moiety and then acquires a nucleoside diphosphate resulting in UDP-N-acetyl-D-glucosamine.

References:
PMID 8576037, PMID 11448178, PMID 11573090, PMID 7517391, PMID 9097040, PMID 9278503, PMID 7517390, PMID 6395859, PMID 18334534, PMID 7686882, PMID 8244950, PMID 16738553, PMID 8407787, PMID 8083170